blankName (saracardoso/Metabolic_Models): Beta-alanine metabolism
Organism: Homo sapiens
13 reactions and 19 genes.

1. MAR04078, EC 1.5.3.17
   H2O + O2 + spermine -> 3-amino-propanal + H2O2 + spermidine  (cytosol)
   Genes: SMOX
   KEGG R09076

2. MAR04079, EC 1.2.1.3
   3-amino-propanal + H2O + NADP+ -> beta-alanine + 2 H+ + NADPH  (cytosol)
   Genes: ALDH3A2 or ALDH2 or ALDH1B1 or ALDH9A1 or ALDH7A1

3. MAR04425, EC 6.3.2.11
   ATP + beta-alanine + histidine -> AMP + carnosine + H+ + PPi  (cytosol)
   Genes: CARNS1
   Evidence: PMID 448355, 487087
   KEGG R01164; MetaNetX MNXR105319, MNXR106848 Closed in the default model.

4. MAR04427, EC 3.4.13.3, 3.4.13.20
   carnosine + H2O -> beta-alanine + histidine  (cytosol)
   Genes: CNDP2 or CNDP1
   Evidence: PMID 2334521, 4026801
   KEGG R01166; MetaNetX MNXR100638, MNXR106849

5. MAR07993, EC 1.2.1.3
   3-amino-propanal + H2O + NAD+ -> beta-alanine + 2 H+ + NADH  (cytosol)
   Genes: ALDH3A2 or ALDH2 or ALDH1B1 or ALDH9A1 or ALDH7A1
   MetaNetX MNXR95891 Closed in the default model.

6. MAR07991
   H2O + O2 + spermidine -> 1,3-diaminopropane + 4-aminobutanal + H2O2  (cytosol)
   KEGG R01914; MetaNetX MNXR104481

7. MAR07992, EC 1.4.3.6, 1.4.3.21, 1.4.3.22
   1,3-diaminopropane + H2O + O2 -> 3-amino-propanal + H+ + H2O2 + NH3  (cytosol)
   Genes: AOC1 or AOC3 or AOC2
   MetaNetX MNXR94687 Closed in the default model.

8. 1, 3-Diaminopropane:Oxygen Oxidoreductase (Deaminating) (MAR00039), EC 1.4.3.6
   1,3-diaminopropane + H2O + O2 -> 3-amino-propanal + H2O2 + NH4+  (cytosol)
   Genes: AOC1 or AOC3 or AOC2
   Evidence: PMID 15035803, 8920635, 9653080
   MetaNetX MNXR94687 Closed in the default model.

9. MAR04689
   4-aminobutanal + H2O + NAD+ -> 4-aminobutyrate + 2 H+ + NADH  (cytosol)
   Genes: ALDH9A1
   KEGG R02549; MetaNetX MNXR95191

10. MAR04174, EC 4.1.1.11, 4.1.1.15
   aspartate + H+ -> beta-alanine + CO2  (cytosol)
   Genes: GAD1 or GAD2
   Evidence: PMID 10411630, 12887686, 1516767, 2878977, 6387051, 6707648
   KEGG R00489; MetaNetX MNXR96077 Closed in the default model.

11. MAR04330, EC 2.6.1.55, 2.6.1.19
   3-oxopropanoate + glutamate <-> AKG + beta-alanine  (mitochondria)
   Genes: ABAT
   Evidence: PMID 10447691, 23842, 3113494, 3132542, 4154214, 4719123, 7851425
   KEGG R00908; MetaNetX MNXR95862

12. MAR04347, EC 3.5.1.6
   3-ureidopropionate + H+ + H2O -> beta-alanine + CO2 + NH3  (cytosol)
   Genes: UPB1
   Evidence: PMID 10542323, 15638804, 3678231
   KEGG R00905; MetaNetX MNXR96347 Closed in the default model.

13. MAR04735, EC 4.2.1.17
   acrylyl-CoA + H2O <-> 3-hydroxypropionyl-CoA  (mitochondria)
   Genes: HADHA and EHHADH and ECHS1
   Evidence: PMID 10671535
   KEGG R03045; MetaNetX MNXR100691